Nucleotides in an organism or community that the file does not name
Subsystem of AalgeraePRA109 (maureencarey/paradigm), a genome-scale metabolic model of an organism or community that the file does not name. It holds 5 reactions and 5 genes.
The model file names no subsystems; reactions are grouped by the subsystem or pathway that their identifiers have in BiGG, VMH, KEGG or MetaCyc, so a group may be only a fragment of its pathway.

1. Sulfate adenylyltransferase, EC 2.7.7.4
   ATP + H+ + Sulfate => Adenosine 5'-phosphosulfate + Diphosphate  (cytosol)
   Genes: H311_02537-t26_1-p1 or H311_03387-t26_1-p1

2. Nucleoside-diphosphate kinase (ATP dIDP), EC 2.7.4.6
   ATP + DIDP; 2'-deoxyinosine-5'-diphosphate(3-) => ADP + DITP(4-)  (cytosol)
   Genes: H311_01524-t26_1-p1

3. IDP-apyrase, EC 3.6.1.64, 3.6.1.5, 3.6.1.6
   H2O + IDP => H+ + IMP + Phosphate  (cytosol)
   Genes: H311_01881-t26_1-p1

4. Adenylate kinase (d form)
   DAMP + DATP => 2 DADP  (cytosol)
   Genes: H311_00771-t26_1-p1

5. Nucleoside-diphosphatase (GDP), extracellular, EC 3.6.1.42, 3.6.1.5, 3.6.1.6
   GDP + H2O => GMP + H+ + Phosphate  (extracellular space)

Genes: H311_02537-t26_1-p1, H311_03387-t26_1-p1, H311_01524-t26_1-p1, H311_01881-t26_1-p1, H311_00771-t26_1-p1